O-glycan degradation in Klebsiella pneumoniae subsp pneumoniae KPNIH21
Subsystem of AGORA2 Klebsiella pneumoniae subsp pneumoniae KPNIH21, a genome-scale metabolic model of Klebsiella pneumoniae subsp pneumoniae KPNIH21, version 2.01. It holds 5 reactions and 7 genes.
Reactions are grouped by the subsystem they have in other AGORA2 strains.

reaction | equation | compartment | EC | gene rule | PMID
GD1b synthase | CMP-N-acetyl-beta-neuraminate(2-) + ganglioside GM1 <=> CMP + GD1b + H+ | cytoplasm | - | WP_004151341.1 or KPNIH21_RS23710 | -
GD2 synthase | N-Acetyl-D-galactosaminyl-1,4-beta-N-acetylneuraminyl-2,3-alpha-D- galactosyl-1,4-beta-D-glucosylceramide + CMP-N-acetyl-beta-neuraminate(2-) <=> CMP + GD2 + H+ | cytoplasm | - | WP_004151341.1 or KPNIH21_RS23710 | -
GQ1 synthase | CMP-N-acetyl-beta-neuraminate(2-) + GT1a <=> CMP + GQ1 + H+ | cytoplasm | - | WP_004151341.1 or KPNIH21_RS23710 | -
GT1b synthase | CMP-N-acetyl-beta-neuraminate(2-) + N-acetylneuraminosyl-D-galactosyl-N-acetyl-D-galactosaminyl-(N-acetylneuraminosyl)-D-galactosyl-D-glucosylceramide dianion <=> CMP + GT1b + H+ | cytoplasm | - | KPNIH21_RS23710 or WP_004151341.1 | -
Sialidase, Cytosol (Neu2) | GT1b + H2O => N-acetylneuraminate + GD1b | cytoplasm | - | KPNIH21_RS24695 or KPNIH21_RS13775 or KPNIH21_RS02080 or WP_002912825.1 or WP_004151964.1 | -

Genes: WP_004151341.1, KPNIH21_RS23710, KPNIH21_RS24695, KPNIH21_RS13775, KPNIH21_RS02080, WP_002912825.1, WP_004151964.1